One subsystem of SRR9220579.asm1 (Gibbons-Lab/2021_microbiome_course_data), a genome-scale metabolic model of an organism or community that the file does not name: 3 reactions and 5 genes.
The model file names no subsystems; reactions are grouped by the subsystem or pathway that their identifiers have in BiGG, VMH, KEGG or MetaCyc, so a group may be only a fragment of its pathway.

1. Cellulose synthase  UDP forming
   H2O [cytosol] + 4 UDPglucose [cytosol] -> Cellulose (n=4 repeating units) [periplasm] + 4 H+ [cytosol] + 4 UDP [cytosol]
   Genes: k141_368_11 and k141_368_13 and k141_368_14

2. Endo 1 4 D glucanase cellolose
   Cellulose (n=4 repeating units) + H2O -> 2 Cellobiose  (periplasm)
   Genes: k141_368_12

3. Beta glucosidase  periplasmic
   Cellobiose + H2O -> 2 D-Glucose  (periplasm)
   Genes: k141_87_7

Genes: k141_87_7, k141_368_12, k141_368_11, k141_368_13, k141_368_14

Subsystem: Cell Envelope Biosynthesis, Cellulose Metabolism